Gut microbiome atlas model msp_0140: Alanine, aspartate and glutamate metabolism
Organism: Klebsiella oxytoca (metagenomic species pangenome msp_0140)
17 reactions.
The model file names no subsystems; reactions are grouped by the subsystem or pathway that their identifiers have in BiGG, VMH, KEGG or MetaCyc, so a group may be only a fragment of its pathway.

- H2O + 2-Oxoglutaramate -> NH3 + 2-Oxoglutarate in the cytosol. 2-Oxoglutaramate amidohydrolase (EC 3.5.1.3), no gene assigned.
- NADPH + 2-Oxoglutarate + L-Glutamine + H+ -> NADP + 2 L-Glutamate in the cytosol. L-Glutamate:NADP+ oxidoreductase (transaminating) (EC 1.4.1.13), no gene assigned.
- ATP + NH3 + L-Glutamate -> ADP + Phosphate + L-Glutamine + H+ in the cytosol. L-Glutamate:ammonia ligase (ADP-forming) (EC 6.3.1.2), no gene assigned.
- H2O + L-Glutamine -> NH3 + L-Glutamate in the cytosol. L-Glutamine amidohydrolase (EC 3.5.1.2, 3.5.1.38, 6.3.5.5), no gene assigned.
- L-Glutamate + H+ -> CO2 + GABA in the cytosol. L-Glutamate 1-carboxy-lyase (EC 4.1.1.15, 4.1.1.19), no gene assigned.
- 2-Oxoglutarate + L-Aspartate <-> L-Glutamate + Oxaloacetate in the cytosol. L-Aspartate:2-oxoglutarate aminotransferase (EC 2.6.1.1), no gene assigned.
- H2O + ATP + L-Aspartate + L-Glutamine -> PPi + AMP + L-Glutamate + L-Asparagine in the cytosol. L-aspartate:L-glutamine amido-ligase (AMP-forming) (EC 6.3.5.4), no gene assigned.
- H2O + L-Asparagine -> NH3 + L-Aspartate in the cytosol. L-Asparagine amidohydrolase (EC 3.5.1.1, 3.5.1.38), no gene assigned.
- H2O + O2 + L-Aspartate -> NH3 + H2O2 + Oxaloacetate in the cytosol. L-Aspartic acid:oxygen oxidoreductase (deaminating) (EC 1.4.3.2, 1.4.3.16), no gene assigned.
- L-Aspartate + H+ -> CO2 + L-Alanine in the cytosol. L-Aspartate 4-carboxy-lyase (EC 4.1.1.12), no gene assigned.
- ATP + NH3 + L-Aspartate -> PPi + AMP + L-Asparagine in the cytosol. L-Aspartate:ammonia ligase (AMP-forming) (EC 6.3.1.1), no gene assigned.
- L-Aspartate -> NH3 + Fumarate in the cytosol. L-Aspartate ammonia-lyase (EC 3.5.1.38, 4.3.1.1), no gene assigned.
- ATP + L-Aspartate + Citrulline <-> PPi + AMP + L-Argininosuccinate in the cytosol. L-Citrulline:L-aspartate ligase (AMP-forming) (EC 6.3.4.5), no gene assigned.
- L-Argininosuccinate -> L-Arginine + Fumarate in the cytosol. N-(L-Argininosuccinate) arginie-lyase (EC 4.3.2.1), no gene assigned.
- L-Glutamine + D-fructose-6-phosphate -> L-Glutamate + D-Glucosamine phosphate in the cytosol. L-Glutamine:D-fructose-6-phosphate aminotransferase (hexose (EC 2.6.1.16), no gene assigned.
- NADPH + NH3 + 2-Oxoglutarate + H+ -> H2O + NADP + L-Glutamate in the cytosol. L-Glutamate:NADP+ oxidoreductase (deaminating) (EC 1.4.1.3, 1.4.1.4), no gene assigned.
- H2O + 2-Oxosuccinamate -> NH3 + Oxaloacetate in the cytosol. 2-Oxosuccinamate amidohydrolase (EC 3.5.1.3), no gene assigned.